One subsystem of Aliivibrio_salmonicida_A_A25_bc69__testmultiplegenomes_RAST_fbamodel_SEED_model (TheMEMOLab/SalmonMicrobialGenomeAtlas_SMGA), a genome-scale metabolic model of Aliivibrio salmonicida: 28 reactions and 47 genes.
The model file names no subsystems; reactions are grouped by the subsystem or pathway that their identifiers have in BiGG, VMH, KEGG or MetaCyc, so a group may be only a fragment of its pathway.

1. Creatinine iminohydrolase, EC 3.5.4.1, 3.5.4.21
   H2O + H+ + Creatinine <=> NH3 + N-Methylhydantoin  (cytosol_0)
   Genes: Aliivibrio_salmonicida_A_A25_bc69__testmultiplegenomes.RAST.CDS.517

2. L-Arginine iminohydrolase, EC 3.5.3.6
   H2O + L-Arginine => NH3 + Citrulline  (cytosol_0)
   Genes: Aliivibrio_salmonicida_A_A25_bc69__testmultiplegenomes.RAST.CDS.394

3. N-acetyl-L-citrulline amidohydrolase, EC 3.5.1.16
   H2O + N-Acetyl-L-citrulline <=> Acetate + Citrulline  (cytosol_0)
   Genes: Aliivibrio_salmonicida_A_A25_bc69__testmultiplegenomes.RAST.CDS.2589

4. N2-Acetyl-L-ornithine amidohydrolase, EC 3.5.1.14, 3.5.1.16
   H2O + N-Acetylornithine <=> Acetate + Ornithine  (cytosol_0)
   Genes: Aliivibrio_salmonicida_A_A25_bc69__testmultiplegenomes.RAST.CDS.2589

5. L ornithine carboxy lyase putrescine forming, EC 4.1.1.17
   Ornithine + H+ => CO2 + Putrescine  (cytosol_0)
   Genes: Aliivibrio_salmonicida_A_A25_bc69__testmultiplegenomes.RAST.CDS.3519

6. carboxyspermidine NADP plus oxidoreductase, EC 1.5.1.-, 1.5.1.43
   NADPH + H+ + Putrescine + L-Aspartate4-semialdehyde <=> H2O + NADP + (2S)-2-amino-5-[(3-aminopropyl)amino]pentanoate  (cytosol_0)
   Genes: Aliivibrio_salmonicida_A_A25_bc69__testmultiplegenomes.RAST.CDS.952

7. carboxyspermidine carboxy-lyase (spermidine-forming), EC 4.1.1.-, 4.1.1.96
   H+ + (2S)-2-amino-5-[(3-aminopropyl)amino]pentanoate => CO2 + Spermidine  (cytosol_0)
   Genes: Aliivibrio_salmonicida_A_A25_bc69__testmultiplegenomes.RAST.CDS.953

8. Carbamoyl-phosphate:L-ornithine carbamoyltransferase, EC 2.1.3.3
   Ornithine + Carbamoylphosphate => Phosphate + H+ + Citrulline  (cytosol_0)
   Genes: Aliivibrio_salmonicida_A_A25_bc69__testmultiplegenomes.RAST.CDS.393

9. Proline dehydrogenase, EC 1.5.99.8
   FAD + L-Proline <=> FADH2 + 1-Pyrroline-5-carboxylate  (cytosol_0)
   Genes: Aliivibrio_salmonicida_A_A25_bc69__testmultiplegenomes.RAST.CDS.4122

10. L-Proline:NADP+ 5-oxidoreductase, EC 1.5.1.2
   NADP + L-Proline <=> NADPH + 2 H+ + 1-Pyrroline-5-carboxylate  (cytosol_0)
   Genes: Aliivibrio_salmonicida_A_A25_bc69__testmultiplegenomes.RAST.CDS.425 or Aliivibrio_salmonicida_A_A25_bc69__testmultiplegenomes.RAST.CDS.424

11. L-Proline:NAD+ 5-oxidoreductase, EC 1.5.1.2
   NAD + L-Proline <=> NADH + 2 H+ + 1-Pyrroline-5-carboxylate  (cytosol_0)
   Genes: Aliivibrio_salmonicida_A_A25_bc69__testmultiplegenomes.RAST.CDS.424 or Aliivibrio_salmonicida_A_A25_bc69__testmultiplegenomes.RAST.CDS.425

12. L arginine carboxy lyase agmatine forming, EC 4.1.1.19
   L-Arginine + H+ => CO2 + Agmatine  (cytosol_0)
   Genes: Aliivibrio_salmonicida_A_A25_bc69__testmultiplegenomes.RAST.CDS.4099

13. Agmatine amidinohydrolase, EC 3.5.3.11
   H2O + Agmatine => Urea + Putrescine  (cytosol_0)
   Genes: Aliivibrio_salmonicida_A_A25_bc69__testmultiplegenomes.RAST.CDS.4100

14. succinyl-CoA:L-arginine N2-succinyltransferase, EC 2.3.1.109
   L-Arginine + Succinyl-CoA => CoA + H+ + N2-Succinyl-L-arginine  (cytosol_0)
   Genes: Aliivibrio_salmonicida_A_A25_bc69__testmultiplegenomes.RAST.CDS.2564

15. N2-succinyl-L-arginine iminohydrolase (decarboxylating), EC 2.6.1.69, 3.5.3.23
   2 H2O + 2 H+ + N2-Succinyl-L-arginine => CO2 + 2 NH3 + N2-Succinyl-L-ornithine  (cytosol_0)
   Genes: Aliivibrio_salmonicida_A_A25_bc69__testmultiplegenomes.RAST.CDS.4086 or Aliivibrio_salmonicida_A_A25_bc69__testmultiplegenomes.RAST.CDS.4085

16. N2-succinyl-L-ornithine:2-oxoglutarate 5-aminotransferase, EC 2.6.1.13, 2.6.1.81
   2-Oxoglutarate + N2-Succinyl-L-ornithine <=> L-Glutamate + N-Succinyl-L-glutamate 5-semialdehyde  (cytosol_0)
   Genes: Aliivibrio_salmonicida_A_A25_bc69__testmultiplegenomes.RAST.CDS.2565 or Aliivibrio_salmonicida_A_A25_bc69__testmultiplegenomes.RAST.CDS.2566

17. ATP:L-glutamate 5-phosphotransferase, EC 2.7.2.11
   ATP + L-Glutamate => ADP + L-Glutamyl 5-phosphate  (cytosol_0)
   Genes: Aliivibrio_salmonicida_A_A25_bc69__testmultiplegenomes.RAST.CDS.754

18. L glutamate 5 semialdehyde NADP plus 5 oxidoreductase phosphorylating, EC 1.2.1.41
   NADPH + H+ + L-Glutamyl 5-phosphate => NADP + Phosphate + L-Glutamate5-semialdehyde  (cytosol_0)
   Genes: Aliivibrio_salmonicida_A_A25_bc69__testmultiplegenomes.RAST.CDS.755

19. L-glutamate 5-semialdehyde dehydratase (spontaneous)
   L-Glutamate5-semialdehyde => H2O + H+ + 1-Pyrroline-5-carboxylate  (cytosol_0)
   Genes: unknown gene

20. L-Glutamate 5-semialdehyde:NAD+ oxidoreductase, EC 1.2.1.88, 1.5.1.12
   H2O + NAD + L-Glutamate5-semialdehyde => NADH + L-Glutamate + 2 H+  (cytosol_0)
   Genes: Aliivibrio_salmonicida_A_A25_bc69__testmultiplegenomes.RAST.CDS.4122

21. Acetyl-CoA:L-glutamate N-acetyltransferase, EC 2.3.1.1
   Acetyl-CoA + L-Glutamate => CoA + H+ + N-Acetyl-L-glutamate  (cytosol_0)
   Genes: (Aliivibrio_salmonicida_A_A25_bc69__testmultiplegenomes.RAST.CDS.2585 or Aliivibrio_salmonicida_A_A25_bc69__testmultiplegenomes.RAST.CDS.574) or (Aliivibrio_salmonicida_A_A25_bc69__testmultiplegenomes.RAST.CDS.3141 or Aliivibrio_salmonicida_A_A25_bc69__testmultiplegenomes.RAST.CDS.1726 or Aliivibrio_salmonicida_A_A25_bc69__testmultiplegenomes.RAST.CDS.3166 or Aliivibrio_salmonicida_A_A25_bc69__testmultiplegenomes.RAST.CDS.3137 or Aliivibrio_salmonicida_A_A25_bc69__testmultiplegenomes.RAST.CDS.3247 or Aliivibrio_salmonicida_A_A25_bc69__testmultiplegenomes.RAST.CDS.1311 or Aliivibrio_salmonicida_A_A25_bc69__testmultiplegenomes.RAST.CDS.3133 or Aliivibrio_salmonicida_A_A25_bc69__testmultiplegenomes.RAST.CDS.1390 or Aliivibrio_salmonicida_A_A25_bc69__testmultiplegenomes.RAST.CDS.1360 or Aliivibrio_salmonicida_A_A25_bc69__testmultiplegenomes.RAST.CDS.1315 or Aliivibrio_salmonicida_A_A25_bc69__testmultiplegenomes.RAST.CDS.3167 or Aliivibrio_salmonicida_A_A25_bc69__testmultiplegenomes.RAST.CDS.3143 or Aliivibrio_salmonicida_A_A25_bc69__testmultiplegenomes.RAST.CDS.3217 or Aliivibrio_salmonicida_A_A25_bc69__testmultiplegenomes.RAST.CDS.3210 or Aliivibrio_salmonicida_A_A25_bc69__testmultiplegenomes.RAST.CDS.3135 or Aliivibrio_salmonicida_A_A25_bc69__testmultiplegenomes.RAST.CDS.3744)

22. ATP:N-acetyl-L-glutamate 5-phosphotransferase, EC 2.7.2.8
   ATP + N-Acetyl-L-glutamate <=> ADP + n-acetylglutamyl-phosphate  (cytosol_0)
   Genes: Aliivibrio_salmonicida_A_A25_bc69__testmultiplegenomes.RAST.CDS.2587

23. N acetyl L glutamate 5 semialdehyde NADP plus 5 oxidoreductase phosphrylating, EC 1.2.1.38
   NADPH + H+ + n-acetylglutamyl-phosphate => NADP + Phosphate + 2-Acetamido-5-oxopentanoate  (cytosol_0)
   Genes: Aliivibrio_salmonicida_A_A25_bc69__testmultiplegenomes.RAST.CDS.2588

24. N-succinyl-L-glutamate amidohydrolase, EC 3.5.1.96
   H2O + N-Succinyl-L-glutamate <=> L-Glutamate + Succinate  (cytosol_0)
   Genes: Aliivibrio_salmonicida_A_A25_bc69__testmultiplegenomes.RAST.CDS.1529

25. N-succinyl-L-glutamate 5-semialdehyde:NAD+ oxidoreductase, EC 1.2.1.-, 1.2.1.71
   H2O + NAD + N-Succinyl-L-glutamate 5-semialdehyde => NADH + 2 H+ + N-Succinyl-L-glutamate  (cytosol_0)
   Genes: Aliivibrio_salmonicida_A_A25_bc69__testmultiplegenomes.RAST.CDS.2563

26. 4-Aminobutyraldehyde:NAD+ oxidoreductase, EC 1.2.1.3
   H2O + NADP + 4-Aminobutanal => NADPH + 2 H+ + GABA  (cytosol_0)
   Genes: Aliivibrio_salmonicida_A_A25_bc69__testmultiplegenomes.RAST.CDS.898 or Aliivibrio_salmonicida_A_A25_bc69__testmultiplegenomes.RAST.CDS.130 or Aliivibrio_salmonicida_A_A25_bc69__testmultiplegenomes.RAST.CDS.1685

27. 4-aminobutanal:NAD+ 1-oxidoreductase, EC 1.2.1.-, 1.2.1.19, 1.2.1.3
   H2O + NAD + 4-Aminobutanal => NADH + 2 H+ + GABA  (cytosol_0)
   Genes: Aliivibrio_salmonicida_A_A25_bc69__testmultiplegenomes.RAST.CDS.130 or Aliivibrio_salmonicida_A_A25_bc69__testmultiplegenomes.RAST.CDS.898 or Aliivibrio_salmonicida_A_A25_bc69__testmultiplegenomes.RAST.CDS.1685

28. Urea-1-carboxylate amidohydrolase, EC 3.5.1.54
   H2O + 3 H+ + Allophanate => 2 CO2 + 2 NH3  (cytosol_0)
   Genes: Aliivibrio_salmonicida_A_A25_bc69__testmultiplegenomes.RAST.CDS.1326 and (Aliivibrio_salmonicida_A_A25_bc69__testmultiplegenomes.RAST.CDS.1328 or Aliivibrio_salmonicida_A_A25_bc69__testmultiplegenomes.RAST.CDS.1327)

Subsystem: Arginine and proline metabolism